One subsystem of I46 (AGStecher/OMM12-Resource), a genome-scale metabolic model of [Clostridium] innocuum: 3 reactions and 1 gene.

reaction | equation | compartment | EC | gene rule | PMID
S-Adenosyl-L-methionine:ethanolamine-phosphate N-methyltransferase | S-Adenosyl-L-methionine + Phosphoethanolamine ⇌ H+ + S-Adenosyl-homocysteine + N-Methylethanolamine phosphate | cytosol | 2.1.1.103 | QQR25017_1 | -
S-Adenosyl-L-methionine:phosphodimethylethanolamine N-methyltransferase | H+ + S-Adenosyl-homocysteine + Phosphocholine → S-Adenosyl-L-methionine + Phosphodimethylethanolamine | cytosol | 2.1.1.103 | QQR25017_1 | -
S-Adenosyl-L-methionine:methylethanolamine phosphate N-methyltransferase | S-Adenosyl-L-methionine + N-Methylethanolamine phosphate → H+ + S-Adenosyl-homocysteine + Phosphodimethylethanolamine | cytosol | 2.1.1.103 | QQR25017_1 | -

Subsystem: phosphatidylcholine biosynthesis III